Iron uptake and metabolism in an organism or community that the file does not name
Subsystem of 1357 (emmaatlls/git_repository_emma), a genome-scale metabolic model of an organism or community that the file does not name. It holds 7 reactions and 7 genes.
The model file names no subsystems; reactions are grouped by the subsystem or pathway that their identifiers have in BiGG, VMH, KEGG or MetaCyc, so a group may be only a fragment of its pathway.

1. Mycobactin Fe loading reaction  spontaneous (MCBTFUexs)
   Iron (Fe3+) + Mycobactin T → Iron III chelated mycobactin T  (extracellular space)
   Genes: none (spontaneous)

2. Ferric dicitrate chelation (FE3DCITCH)
   2 Citrate + Iron (Fe3+) ⇌ Fe(III)dicitrate  (cytosol)
   Genes: none (spontaneous)

3. Ferric dicitrate reductase  fmn (FE3DCITR3)
   2 Fe(III)dicitrate + Reduced FMN → 4 Citrate + 2 Fe2+ + FMN C17H19N4O9P + 2 H+  (cytosol)
   Genes: DGOLGJ_02675 or DGOLGJ_04676

4. Ferrypioverdine  Pputida specific  Ton dependent transport (FE3PYOVD2tonex)
   Ferrypyoverdine P putida KT2440 specific [extracellular space] + H+ [periplasm] → Ferrypyoverdine P putida KT2440 specific [periplasm] + H+ [cytosol]
   Genes: DGOLGJ_03599 and DGOLGJ_03600 and DGOLGJ_03601

5. Ferrypyoverdine  dissociation reduction  Pputida specific (FE3PYOVDDR2)
   2 Ferrypyoverdine P putida KT2440 specific + Reduced pyrroloquinoline-quinone ⇌ 2 Fe2+ + 2 H+ + Pyrroloquinoline-quinone + 2 Pyoverdine P putida specific  (periplasm)

6. Pyoverdine export system (PYOVD2tex)
   ATP [cytosol] + H2O [cytosol] + Pyoverdine P putida specific [periplasm] → ADP [cytosol] + H+ [cytosol] + Phosphate [cytosol] + Pyoverdine P putida specific [extracellular space]
   Genes: DGOLGJ_03571 and DGOLGJ_04945

7. Ferripyoverdine complex formation  P putida KT2440 specific (FE3PYOVDL2)
   Iron (Fe3+) + Pyoverdine P putida specific ⇌ Ferrypyoverdine P putida KT2440 specific  (extracellular space)
   Genes: none (spontaneous)